EMBL GEMs Acinetobacter johnsonii XBB1: Lysine metabolism
Organism: Acinetobacter johnsonii XBB1
17 reactions and 6 genes.
The model file names no subsystems; reactions are grouped by the subsystem or pathway that their identifiers have in BiGG, VMH, KEGG or MetaCyc, so a group may be only a fragment of its pathway.

1. Lysine oxygenase, EC 1.13.12.2
   L-Lysine + O2 => CO2 + H+ + H2O + 5-Aminopentanamide  (cytosol)

2. APENTAMAH, EC 3.5.1.30
   H2O + 5-Aminopentanamide => 5-Aminopentanoate + Ammonia  (cytosol)

3. 5-aminopentanoate:2-oxoglutarate aminotransferase, EC 2.6.1.48
   2-Oxoglutarate + 5-Aminopentanoate <=> L-Glutamate + 5-Oxopentanoate  (cytosol)

4. 2 aminoadipate transaminase, EC 2.6.1.39
   L-Glutamate + 2 Oxoadipate <=> 2-Oxoglutarate + L 2 Aminoadipate  (cytosol)

5. D Lysine2 oxoglutarate aminotransferase
   2-Oxoglutarate + D-Lysine <=> D-Glutamate + 6-Amino-2-oxohexanoate  (cytosol)
   Genes: WP_058952182.1

6. PPD2CSPp spontaneous cyclization reaction
   6-Amino-2-oxohexanoate <=> H2O + Delta1-Piperideine-2-carboxylate  (cytosol)

7. L PipecolateNADP 2 oxidoreductase, EC 1.5.1.21
   H+ + Nicotinamide adenine dinucleotide phosphate - reduced + Delta1-Piperideine-2-carboxylate => Nicotinamide adenine dinucleotide phosphate + L-Pipecolate  (cytosol)

8. L Pipecolateoxygen 1 6 oxidoreductase, EC 1.5.3.7
   O2 + L-Pipecolate => H+ + Hydrogen peroxide + 2,3,4,5-Tetrahydropyridine-2-carboxylate  (cytosol)

9. AAPSAS, EC 1.2.1.31, 1.4.1.18
   H+ + H2O + 2,3,4,5-Tetrahydropyridine-2-carboxylate <=> L 2 Aminoadipate 6 semialdehyde  (cytosol)

10. L-aminoadipate-semialdehyde dehydrogenase (NADH), EC 1.2.1.31
   H2O + Nicotinamide adenine dinucleotide + L 2 Aminoadipate 6 semialdehyde => 2 H+ + Nicotinamide adenine dinucleotide - reduced + L 2 Aminoadipate  (cytosol)

11. D Lysinepyruvate aminotransferase
   Pyruvate + D-Lysine <=> D-Alanine + 6-Amino-2-oxohexanoate  (cytosol)
   Genes: WP_058952182.1

12. Glutarate-semialdehyde:NAD+ oxidoreductase, EC 1.2.1.20
   H2O + Nicotinamide adenine dinucleotide + 5-Oxopentanoate => 2 H+ + Nicotinamide adenine dinucleotide - reduced + Glutarate  (cytosol)
   Genes: WP_004693506.1 or WP_058952234.1

13. Glutaryl-CoA synthetase, EC 6.2.1.6
   ATP + Coenzyme A + Glutarate => ADP + Phosphate + Glutaryl-CoA  (cytosol)
   Genes: WP_010327286.1

14. Glutaryl-CoA dehydrogenase (citosol), EC 1.3.99.7
   Flavin adenine dinucleotide oxidized + H+ + Glutaryl-CoA => Crotonoyl-CoA + CO2 + Flavin adenine dinucleotide reduced  (cytosol)

15. Lysine racemase, EC 5.1.1.9
   L-Lysine <=> D-Lysine  (cytosol)

16. 2 Oxoadipatelipoamde 2 oxidoreductase decarboxylating and acceptor succinylating, EC 1.2.4.2
   H+ + 2 Oxoadipate + Lipoamide => CO2 + S-Glutaryldihydrolipoamide  (cytosol)
   Genes: WP_004695562.1

17. Glutaryl CoAdihydrolipoamide S succinyltransferase, EC 2.3.1.61
   Coenzyme A + S-Glutaryldihydrolipoamide => Dihydrolipoamide + Glutaryl-CoA  (cytosol)
   Genes: WP_010327290.1

Genes: WP_058952182.1, WP_010327286.1, WP_010327290.1, WP_004695562.1, WP_004693506.1, WP_058952234.1